# Cardiolipin Biosynthesis CL(i-15:0/18:0/i-22:0/a-25:0) (SMP0240486)

Organism: Homo sapiens
Category: Metabolite Pathway / Metabolic

## Summary
Cardiolipin (CL) is an important component of the inner mitochondrial membrane where it constitutes about 20% of the total lipid composition. It is essential for the optimal function of numerous enzymes that are involved in mitochondrial energy metabolism (Wikipedia). Cardiolipin biosynthesis occurs mainly in the mitochondria, but there also exists an alternative synthesis route for CDP-diacylglycerol that takes place in the endoplasmic reticulum. This second route may supplement this pathway. All membrane-localized enzymes are coloured dark green in the image. First, dihydroxyacetone phosphate (or glycerone phosphate) from glycolysis is used by the cytosolic enzyme glycerol-3-phosphate dehydrogenase [NAD(+)] to synthesize sn-glycerol 3-phosphate. Second, the mitochondrial outer membrane enzyme glycerol-3-phosphate acyltransferase esterifies an acyl-group to the sn-1 position of sn-glycerol 3-phosphate to form 1-acyl-sn-glycerol 3-phosphate (lysophosphatidic acid or LPA). Third, the enzyme 1-acyl-sn-glycerol-3-phosphate acyltransferase converts LPA into phosphatidic acid (PA or 1,2-diacyl-sn-glycerol 3-phosphate) by esterifying an acyl-group to the sn-2 position of the glycerol backbone. PA is then transferred to the inner mitochondrial membrane to continue cardiolipin synthesis. Fourth, magnesium-dependent phosphatidate cytidylyltransferase catalyzes the conversion of PA into CDP-diacylglycerol. Fifth, CDP-diacylglycerol--glycerol-3-phosphate 3-phosphatidyltransferase synthesizes phosphatidylglycerophosphate (PGP). Sixth, phosphatidylglycerophosphatase and protein-tyrosine phosphatase dephosphorylates PGP to form phosphatidylglycerol (PG). Last, cardiolipin synthase catalyzes the synthesis of cardiolipin by transferring a phosphatidyl group from a second CDP-diacylglycerol to PG. It requires a divalent metal cation cofactor.

## References
PMID 16678169, PMID 21173190, PMID 22409430, PMID 18238778, PMID 16460752, PMID 24549054, PMID 7772607, PMID 14702039, PMID 17974005